Methylglyoxal Metabolism in an organism or community that the file does not name
Subsystem of 892_or_mb1_mdr_rdr_dp_mb2_lib_bz_fix (JorgeAEP/JorgeEspejel_MasterThesis), a genome-scale metabolic model of an organism or community that the file does not name. It holds 6 reactions and 15 genes.
The model file names no subsystems; reactions are grouped by the subsystem or pathway that their identifiers have in BiGG, VMH, KEGG or MetaCyc, so a group may be only a fragment of its pathway.

- Aminoacetone + H2O + O2 → Hydrogen peroxide + Methylglyoxal + Ammonium in the cytosol. Aminoacetone:oxygen oxidoreductase(deaminating)(flavin-containing) (EC 1.4.3.21, 1.4.3.4, 1.4.3.6), no gene assigned.
- H+ + Methylglyoxal + Nicotinamide adenine dinucleotide phosphate - reduced → Acetol cytosol + Nicotinamide adenine dinucleotide phosphate in the cytosol. Aldose reductase (methylglyoxal) (EC 1.1.1.-), encoded by OIDAAP_00486 or OIDAAP_00656 or OIDAAP_03383 or OIDAAP_03395 or OIDAAP_03679 or OIDAAP_04510 or OIDAAP_05190 or OIDAAP_05238 or OIDAAP_06323.
- H+ + Methylglyoxal + Nicotinamide adenine dinucleotide - reduced → D-Lactaldehyde + Nicotinamide adenine dinucleotide in the cytosol. D-Lactaldehyde:NAD+ 1-oxidoreductase (EC 1.1.1.78, 1.1.1.79), encoded by OIDAAP_01581.
- Reduced glutathione + Methylglyoxal → (R)-S-Lactoylglutathione in the cytosol. Lactoylglutathione lyase (EC 4.4.1.5), encoded by OIDAAP_01584 or OIDAAP_02113.
- H2O + (R)-S-Lactoylglutathione → Reduced glutathione + H+ + D-Lactate in the cytosol. Hydroxyacylglutathione hydrolase (EC 3.1.2.6), encoded by OIDAAP_03868 or OIDAAP_04351.
- Dihydroxyacetone phosphate → Methylglyoxal + Phosphate in the cytosol. Methylglyoxal synthase (EC 4.2.3.3), encoded by OIDAAP_06048 (can also be spontaneous).

Genes: OIDAAP_00486, OIDAAP_00656, OIDAAP_03383, OIDAAP_03395, OIDAAP_03679, OIDAAP_04510, OIDAAP_05190, OIDAAP_05238, OIDAAP_06323, OIDAAP_03868, OIDAAP_04351, OIDAAP_01581, OIDAAP_01584, OIDAAP_02113, OIDAAP_06048